Fatty Acid Degradation in Saccharomyces cerevisiae S288C
Subsystem of cerevisiaeMod1accoa (notblank/Sacaromises-B-and-C), a genome-scale metabolic model of Saccharomyces cerevisiae S288C. It holds 35 reactions and 10 genes.
The model file names no subsystems; reactions are grouped by the subsystem or pathway that their identifiers have in BiGG, VMH, KEGG or MetaCyc, so a group may be only a fragment of its pathway.

1. Acyl CoA oxidase  decanoyl CoA   peroxisomal
   Decanoyl-CoA (n-C10:0CoA) + O2 => Trans-Dec-2-enoyl-CoA + Hydrogen peroxide  (peroxisome/glyoxysome)
   Genes: POX1

2. 3 hydroxyacyl CoA dehydratase  3 hydroxydecanoyl CoA   peroxisomal, EC 4.2.1.17, 4.2.1.74
   (S)-3-Hydroxydecanoyl-CoA <=> Trans-Dec-2-enoyl-CoA + H2O  (peroxisome/glyoxysome)
   Genes: FOX2

3. Acyl CoA oxidase  dodecanoyl CoA   peroxisomal
   Dodecanoyl-CoA (n-C12:0CoA) + O2 => Trans-Dodec-2-enoyl-CoA + Hydrogen peroxide  (peroxisome/glyoxysome)
   Genes: POX1

4. 3 hydroxyacyl CoA dehydratase  3 hydroxydodecanoyl CoA   peroxisomal, EC 4.2.1.17, 4.2.1.74
   (S)-3-Hydroxydodecanoyl-CoA <=> Trans-Dodec-2-enoyl-CoA + H2O  (peroxisome/glyoxysome)
   Genes: FOX2

5. Acyl CpA oxidase  tetradecanoyl CoA   peroxisomal
   O2 + Tetradecanoyl-CoA (n-C14:0CoA) => Hydrogen peroxide + Trans-Tetradec-2-enoyl-CoA  (peroxisome/glyoxysome)
   Genes: POX1

6. 3 hydroxyacyl CoA dehydratase  3 hydroxytetradecanoyl CoA   peroxisomal, EC 4.2.1.17, 4.2.1.74
   (S)-3-Hydroxytetradecanoyl-CoA <=> H2O + Trans-Tetradec-2-enoyl-CoA  (peroxisome/glyoxysome)
   Genes: FOX2

7. Acyl CoA oxidase  hexacanoyl CoA   peroxisomal
   Hexacosanoyl CoA n C260CoA + O2 => Hydrogen peroxide + Trans Hexacos 2 enoyl CoA  (peroxisome/glyoxysome)
   Genes: POX1

8. 3 hydroxyacyl CoA dehydratase  3 hydroxyhexacosyl CoA   peroxisomal, EC 4.2.1.17
   H2O + Trans Hexacos 2 enoyl CoA <=> S 3 Hydroxyhexacosyl CoA  (peroxisome/glyoxysome)
   Genes: FOX2

9. 3 hydroxyacyl CoA dehydrogenase  3 oxohexacosyl CoA   peroxisomal, EC 1.1.1.35
   S 3 Hydroxyhexacosyl CoA + NAD+ <=> 3 Oxohexacosyl CoA + H+ + NADH  (peroxisome/glyoxysome)
   Genes: FOX2

10. Fatty acid  CoA ligase  tetradecanoate
   ATP + CoA + Tetradecanoate (n-C14:0) <=> AMP + Diphosphate + Tetradecanoyl-CoA (n-C14:0CoA)  (cytosol)
   Genes: FAA1 or FAA3 or FAA4

11. Fatty acid oxidation
   6 CoA + 6 H2O + 6 NAD+ + NADPH + 6 O2 + Tetradecenoyl-CoA (n-C14:1CoA) => 7 Acetyl-CoA + 6 Hydrogen peroxide + 5 H+ + 6 NADH + NADP+  (peroxisome/glyoxysome)
   Genes: (ECI1 and FOX2 and POT1 and POX1 and SPS19) or (DCI1 and FOX2 and POT1 and POX1 and SPS19) or (DCI1 and ECI1 and FOX2 and POT1 and POX1 and SPS19)

12. Fatty acid oxidation
   6 CoA + 6 H2O + 6 NAD+ + 5 O2 + Tetradecenoyl-CoA (n-C14:1CoA) => 7 Acetyl-CoA + 5 Hydrogen peroxide + 6 H+ + 6 NADH  (peroxisome/glyoxysome)
   Genes: (ECI1 and FOX2 and POT1 and POX1) or (DCI1 and FOX2 and POT1 and POX1)

13. Fatty acid oxidation
   7 CoA + 7 H2O + Hexadecenoyl-CoA (n-C16:1CoA) + 7 NAD+ + NADPH + 7 O2 => 8 Acetyl-CoA + 7 Hydrogen peroxide + 6 H+ + 7 NADH + NADP+  (peroxisome/glyoxysome)
   Genes: (ECI1 and FOX2 and POT1 and POX1 and SPS19) or (DCI1 and FOX2 and POT1 and POX1 and SPS19) or (DCI1 and ECI1 and FOX2 and POT1 and POX1 and SPS19)

14. Fatty acid oxidation
   7 CoA + 7 H2O + Hexadecenoyl-CoA (n-C16:1CoA) + 7 NAD+ + 6 O2 => 8 Acetyl-CoA + 6 Hydrogen peroxide + 7 H+ + 7 NADH  (peroxisome/glyoxysome)
   Genes: (ECI1 and FOX2 and POT1 and POX1) or (DCI1 and FOX2 and POT1 and POX1)

15. Fatty acid oxidation
   8 CoA + 8 H2O + 8 NAD+ + NADPH + 8 O2 + Octadecenoyl-CoA (n-C18:1CoA) => 9 Acetyl-CoA + 8 Hydrogen peroxide + 7 H+ + 8 NADH + NADP+  (peroxisome/glyoxysome)
   Genes: (ECI1 and FOX2 and POT1 and POX1 and SPS19) or (DCI1 and FOX2 and POT1 and POX1 and SPS19) or (DCI1 and ECI1 and FOX2 and POT1 and POX1 and SPS19)

16. Fatty acid oxidation
   8 CoA + 8 H2O + 8 NAD+ + 7 O2 + Octadecenoyl-CoA (n-C18:1CoA) => 9 Acetyl-CoA + 7 Hydrogen peroxide + 8 H+ + 8 NADH  (peroxisome/glyoxysome)
   Genes: (ECI1 and FOX2 and POT1 and POX1) or (DCI1 and FOX2 and POT1 and POX1)

17. Fatty acid oxidation
   8 CoA + 8 H2O + 8 NAD+ + 2 NADPH + 8 O2 + Octadecynoyl CoA n C182CoA => 9 Acetyl-CoA + 8 Hydrogen peroxide + 6 H+ + 8 NADH + 2 NADP+  (peroxisome/glyoxysome)
   Genes: (DCI1 and FOX2 and POT1 and POX1 and SPS19) or (ECI1 and FOX2 and POT1 and POX1 and SPS19) or (DCI1 and ECI1 and FOX2 and POT1 and POX1 and SPS19)

18. Fatty acid oxidation
   8 CoA + 8 H2O + 8 NAD+ + NADPH + 7 O2 + Octadecynoyl CoA n C182CoA => 9 Acetyl-CoA + 7 Hydrogen peroxide + 7 H+ + 8 NADH + NADP+  (peroxisome/glyoxysome)
   Genes: (ECI1 and FOX2 and POT1 and POX1 and SPS19) or (DCI1 and FOX2 and POT1 and POX1 and SPS19)

19. Fatty acid oxidation
   8 CoA + 8 H2O + 8 NAD+ + 6 O2 + Octadecynoyl CoA n C182CoA => 9 Acetyl-CoA + 6 Hydrogen peroxide + 8 H+ + 8 NADH  (peroxisome/glyoxysome)
   Genes: (ECI1 and FOX2 and POT1 and POX1) or (DCI1 and FOX2 and POT1 and POX1)

20. Fatty acid oxidation  tetradecansoyl CoA   peroxisomal
   3 CoA + 3 H2O + 3 NAD+ + 3 O2 + Tetracosanoyl CoA n C240CoA => 3 Acetyl-CoA + 3 Hydrogen peroxide + 3 H+ + 3 NADH + Stearoyl-CoA (n-C18:0CoA)  (peroxisome/glyoxysome)
   Genes: FOX2 and POT1 and POX1

21. Acyl CoA oxidase  octadecanoyl CoA   peroxisomal
   O2 + Stearoyl-CoA (n-C18:0CoA) => Hydrogen peroxide + Trans-Octadec-2-enoyl-CoA  (peroxisome/glyoxysome)
   Genes: POX1

22. 3 hydroxyacyl CoA dehydratase  3 hydroxyoctadecanoyl CoA   peroxisomal, EC 4.2.1.134, 4.2.1.17
   (S)-3-Hydroxyoctadecanoyl-CoA <=> H2O + Trans-Octadec-2-enoyl-CoA  (peroxisome/glyoxysome)
   Genes: FOX2

23. Peroxisomal acyl CoA thioesterase, EC 3.1.2.2
   H2O + Stearoyl-CoA (n-C18:0CoA) => CoA + H+ + Octadecanoate (n-C18:0)  (peroxisome/glyoxysome)
   Genes: TES1

24. Fatty acid oxidation  octanoyl CoA   peroxisomal
   3 CoA + 3 H2O + 3 NAD+ + 3 O2 + Octanoyl-CoA (n-C8:0CoA) => 4 Acetyl-CoA + 3 Hydrogen peroxide + 3 H+ + 3 NADH  (peroxisome/glyoxysome)
   Genes: FOX2 and POT1 and POX1

25. 3 hydroxyacyl CoA dehydrogenase  3 oxodecanoyl CoA   peroxisomal, EC 1.1.1.211, 1.1.1.35
   3-Oxodecanoyl-CoA + H+ + NADH <=> (S)-3-Hydroxydecanoyl-CoA + NAD+  (peroxisome/glyoxysome)
   Genes: FOX2

26. 3 hydroxyacyl CoA dehydrogenase  3 oxodecanoyl CoA   peroxisomal, EC 1.1.1.211, 1.1.1.35
   3-Oxododecanoyl-CoA + H+ + NADH <=> (S)-3-Hydroxydodecanoyl-CoA + NAD+  (peroxisome/glyoxysome)
   Genes: FOX2

27. 3 Hydroxyacyl CoA dehydrogenase  3 oxotetradecanoyl CoA   peroxisomal, EC 1.1.1.211, 1.1.1.35
   3-Oxotetradecanoyl-CoA + H+ + NADH <=> (S)-3-Hydroxytetradecanoyl-CoA + NAD+  (peroxisome/glyoxysome)
   Genes: FOX2

28. 3 hydroxyacyl CoA dehydrogenase  3 oxohexadecanoyl CoA   peroxisomal, EC 1.1.1.211, 1.1.1.35
   3-Oxohexadecanoyl-CoA + H+ + NADH <=> (S)-3-Hydroxyhexadecanoyl-CoA + NAD+  (peroxisome/glyoxysome)
   Genes: FOX2

29. 3 hydroxyacyl CoA dehydratase  3 hydroxyhexadecanoyl CoA   peroxisomal, EC 4.2.1.17, 4.2.1.74
   (S)-3-Hydroxyhexadecanoyl-CoA <=> H2O + Trans-Hexadec-2-enoyl-CoA  (peroxisome/glyoxysome)
   Genes: FOX2

30. 3 hydroxyacyl CoA dehydrogenase  3 oxooctadecanoyl CoA   peroxisomal, EC 1.1.1.35
   3-Oxooctadecanoyl-CoA + H+ + NADH <=> (S)-3-Hydroxyoctadecanoyl-CoA + NAD+  (peroxisome/glyoxysome)
   Genes: FOX2

31. Peroxisomal acyl CoA thioesterase, EC 3.1.2.2
   Decanoyl-CoA (n-C10:0CoA) + H2O => CoA + Decanoate (n-C10:0) + H+  (peroxisome/glyoxysome)
   Genes: TES1

32. Peroxisomal acyl CoA thioesterase, EC 3.1.2.2
   Dodecanoyl-CoA (n-C12:0CoA) + H2O => CoA + Dodecanoate (n-C12:0) + H+  (peroxisome/glyoxysome)
   Genes: TES1

33. Peroxisomal acyl CoA thioesterase
   H2O + Tetracosanoyl CoA n C240CoA => CoA + H+ + Tetracosanoate n C240  (peroxisome/glyoxysome)
   Genes: TES1

34. Peroxisomal acyl CoA thioesterase, EC 3.1.2.2
   H2O + Tetradecanoyl-CoA (n-C14:0CoA) => CoA + H+ + Tetradecanoate (n-C14:0)  (peroxisome/glyoxysome)
   Genes: TES1

35. Peroxisomal acyl CoA thioesterase
   H2O + Octanoyl-CoA (n-C8:0CoA) => CoA + H+ + Octanoate (n-C8:0)  (peroxisome/glyoxysome)
   Genes: TES1